One subsystem of filtered-Reactions.tbl (DriesClose/Validation-PaRMMoSaHN), a genome-scale metabolic model of an organism or community that the file does not name: 3 reactions and 1 gene.

1. Dimethylallyl-diphosphate:isopentenyl-diphosphate, EC 2.5.1.1
   Isopentenyldiphosphate + DMAPP <-> PPi + H+ + Geranyldiphosphate  (cytosol)
   Genes: EGBHEG_22065

2. Geranyl-diphosphate:isopentenyl-diphosphate geranyltrans-transferase, EC 2.5.1.10
   Isopentenyldiphosphate + Geranyldiphosphate -> PPi + H+ + Farnesyldiphosphate  (cytosol)
   Genes: EGBHEG_22065

3. trans,trans-Farnesyl-diphosphate:isopentenyl-diphosphate farnesyltranstransferase, EC 2.5.1.29
   Isopentenyldiphosphate + Farnesyldiphosphate -> PPi + H+ + Geranylgeranyl diphosphate  (cytosol)
   Genes: EGBHEG_22065

Subsystem: stellatic acid biosynthesis